Pathway: Riboflavin metabolism - Streptomyces sp. BRB040
KEGG pathway stbr00740
Organism: Streptomyces sp. BRB040 (Prokaryotes > Bacteria > Actinomycetota > Streptomyces)
The steps and any description are KEGG's general ones. This genome's genes are matched to them by orthology.
Only part of this genome's gene assignments is listed here.
Class: Metabolism > Metabolism of cofactors and vitamins

## Reactions
* GTP => 2,5-Diamino-6-(5-phospho-D-ribosylamino)pyrimidin-4(3H)-one. GTP + 4 H2O <=> Formate + 2,5-Diamino-6-(5-phospho-D-ribosylamino)pyrimidin-4(3H)-one + 2 Orthophosphate (R00425, EC 3.5.4.25). Catalysed by GTP cyclohydrolase II: ribA (ABDE16_05655).
* 5-Amino-6-(1-D-ribitylamino)uracil + L-3,4-Dihydroxybutan-2-one 4-phosphate => 6,7-Dimethyl-8-(D-ribityl)lumazine. 5-Amino-6-(1-D-ribitylamino)uracil + L-3,4-Dihydroxybutan-2-one 4-phosphate <=> 6,7-Dimethyl-8-(D-ribityl)lumazine + 2 H2O + Orthophosphate (R04457, EC 2.5.1.78). Catalysed by 6,7-dimethyl-8-ribityllumazine synthase: ribH (ABDE16_30875).
